Heme synthesis in Clostridioides difficile CD196
Subsystem of Clostridium difficile CD196 (MrKort/sbml-glpk_converter), a genome-scale metabolic model of Clostridioides difficile CD196. It holds 6 reactions and 3 genes.

1. Ferrochelatase, cytosol
   Fe2+ + Protoporphyrin → 2 H+ + Protoheme  (cytosol)

2. glutamate-1-semialdehyde aminotransferase, EC 5.4.3.8
   L-Glutamate 1-semialdehyde ⇌ 5-Amino-4-oxopentanoate  (cytosol)

3. porphobilinogen synthase, EC 4.2.1.24
   2 5-Amino-4-oxopentanoate → H+ + 2 H2O + Porphobilinogen  (cytosol)
   Genes: 645462.11.peg.3400

4. hydroxymethylbilane synthase, EC 4.3.1.8
   H2O + 4 Porphobilinogen → 4 Ammonium + Hydroxymethylbilane  (cytosol)
   Genes: 645462.11.peg.3402

5. uroporphyrinogen-III synthase, EC 4.2.1.75
   Hydroxymethylbilane → H2O + Uroporphyrinogen III  (cytosol)
   Genes: 645462.11.peg.3401

6. uroporphyrinogen decarboxylase (uroporphyrinogen III), EC 4.1.1.37
   4 H+ + Uroporphyrinogen III → 4 CO2 + Coproporphyrinogen III  (cytosol)

Genes: 645462.11.peg.3402, 645462.11.peg.3400, 645462.11.peg.3401